alpha-Linolenic acid metabolism in Corynebacterium urealyticum DSM 7111
Subsystem of 1267754.3 (emmamglass/Bacterial_Pathogens_GENRE_Database), a genome-scale metabolic model of Corynebacterium urealyticum DSM 7111. It holds 3 reactions and 1 gene.
The model file names no subsystems; reactions are grouped by the subsystem or pathway that their identifiers have in BiGG, VMH, KEGG or MetaCyc, so a group may be only a fragment of its pathway.
Gene identifiers with a prefix, such as cua:CU7111_1778, appear to be sequence matches in KEGG and can belong to other species.

1. rxn07686, EC 1.3.3.6
   OPC4-CoA + FAD ⇌ trans-2-Enoyl-OPC4-CoA + FADH2  (cytosol)
   Genes: cua:CU7111_1778

2. rxn07678, EC 1.3.3.6
   OPC8-CoA + FAD ⇌ trans-2-Enoyl-OPC8-CoA + FADH2  (cytosol)
   Genes: cua:CU7111_1778

3. rxn07682, EC 1.3.3.6
   OPC6-CoA + FAD ⇌ trans-2-Enoyl-OPC6-CoA + FADH2  (cytosol)
   Genes: cua:CU7111_1778